# Biosynthesis of siderophore group nonribosomal peptides - Bacillus subtilis subsp. spizizenii W23
KEGG pathway bss01053
Organism: Bacillus subtilis subsp. spizizenii W23 (Prokaryotes > Bacteria > Bacilli > Bacillus)
The steps and any description are KEGG's general ones. This genome's genes are matched to them by orthology.
Class: Metabolism > Metabolism of terpenoids and polyketides

Reactions:
* Chorismate <=> Isochorismate (R01717, EC 5.4.4.2). Catalysed by isochorismate synthase: dhbC (BSUW23_15555); menaquinone-specific isochorismate synthase: menF (BSUW23_14965).
* Isochorismate => (2S,3S)-2,3-Dihydro-2,3-dihydroxybenzoate. Isochorismate + H2O <=> (2S,3S)-2,3-Dihydro-2,3-dihydroxybenzoate + Pyruvate (R03037, EC 3.3.2.1). Catalysed by bifunctional isochorismate lyase / aryl carrier protein: dhbB (BSUW23_15545).
* (2S,3S)-2,3-Dihydro-2,3-dihydroxybenzoate => 2,3-Dihydroxybenzoate. (2S,3S)-2,3-Dihydro-2,3-dihydroxybenzoate + NAD+ <=> 2,3-Dihydroxybenzoate + NADH + H+ (R01505, EC 1.3.1.28). Catalysed by 2,3-dihydro-2,3-dihydroxybenzoate dehydrogenase: dhbA (BSUW23_15560).
* 2,3-Dihydroxybenzoate => Enterochelin. 6 ATP + 3 2,3-Dihydroxybenzoate + 3 L-Serine <=> Enterochelin + 6 AMP + 6 Diphosphate (R07644, EC 6.3.2.14). Catalysed by bifunctional isochorismate lyase / aryl carrier protein: dhbB; 2,3-dihydroxybenzoate---[aryl-carrier protein] ligase: dhbE (BSUW23_15550).

Other genes on the map:
* dhbF (BSUW23_15540): siderophore 2,3-dihydroxybenzoate-glycine-threonine trimeric ester bacillibactin synthetase [K04780; EC 6.2.1.66]
